One subsystem of Path2Models BMID000000142445, a genome-scale metabolic model of Candidatus Moranella endobia PCVAL: 11 reactions and 7 genes.
The model assigns no subsystems; reactions are grouped by the KEGG pathway of their KEGG reaction, so a group may be only a fragment of its pathway. Arrows are two-way because the pipeline did not curate directions.

1. D-fructose-1,6-bisphosphate D-glyceraldehyde-3-phosphate-lyase (glycerone-phosphate-forming), EC 4.1.2.13
   D-fructofuranose 1,6-bisphosphate(4-) ⇌ D-glyceraldehyde 3-phosphate + glycerone phosphate  (intracellular)
   Genes: MPC_058
   KEGG R01068, R01070

2. Sedoheptulose-7-phosphate:D-glyceraldehyde-3-phosphate glycolaldehyde transferase, EC 2.2.1.1
   sedoheptulose 7-phosphate(2-) + D-glyceraldehyde 3-phosphate ⇌ D-xylulose 5-phosphate(2-) + D-ribose 5-phosphate  (intracellular)
   Genes: MPC_114
   KEGG R01641

3. ATP:D-ribose-5-phosphate diphosphotransferase, EC 2.7.6.1
   H(+) + AMP + 5-phosphoribosyl diphosphate ⇌ ATP + D-ribose 5-phosphate  (intracellular)
   Genes: MPC_084
   KEGG R01049

4. D-Fructose 6-phosphate:D-glyceraldehyde-3-phosphate glycolaldehyde transferase, EC 2.2.1.1
   D-xylulose 5-phosphate(2-) + D-erythrose 4-phosphate(2-) ⇌ D-glyceraldehyde 3-phosphate + beta-D-fructofuranose 6-phosphate(2-)  (intracellular)
   Genes: MPC_114
   KEGG R01067, R01830

5. ATP:D-fructose-6-phosphate 1-phosphotransferase, EC 2.7.1.11
   H(+) + D-fructofuranose 1,6-bisphosphate(4-) + ADP ⇌ ATP + beta-D-fructofuranose 6-phosphate(2-)  (intracellular)
   Genes: MPC_113
   KEGG R00756, R04779

6. alpha-D-Glucose 6-phosphate ketol-isomerase, EC 5.3.1.9
   beta-D-fructofuranose 6-phosphate(2-) ⇌ alpha-D-glucose 6-phosphate(2-)  (intracellular)
   Genes: MPC_427
   KEGG R02740

7. alpha-D-Glucose 6-phosphate ketol-isomerase, EC 5.1.3.15, 5.3.1.9
   alpha-D-glucose 6-phosphate(2-) ⇌ beta-D-glucose 6-phosphate(2-)  (intracellular)
   Genes: MPC_427
   KEGG R02739

8. D-glucose-6-phosphate:NADP+ 1-oxidoreductase, EC 1.1.1.49
   H(+) + 6-O-phosphono-D-glucono-1,5-lactone + NADPH ⇌ NADP(+) + beta-D-glucose 6-phosphate(2-)  (intracellular)
   Genes: MPC_441
   KEGG R00835, R02736

9. D-Fructose-1,6-bisphosphate 1-phosphohydrolase, EC 3.1.3.11
   H2O + D-fructofuranose 1,6-bisphosphate(4-) ⇌ beta-D-fructofuranose 6-phosphate(2-) + phosphate  (intracellular)
   Genes: MPC_113
   KEGG R00762, R04780

10. ADP:D-fructose-6-phosphate 1-phosphotransferase, EC 2.7.1.146
   H(+) + AMP + D-fructofuranose 1,6-bisphosphate(4-) ⇌ ADP + beta-D-fructofuranose 6-phosphate(2-)  (intracellular)
   Genes: MPC_113
   KEGG R05805, R09084

11. 6-Phospho-D-glucono-1,5-lactone lactonohydrolase, EC 3.1.1.31
   H2O + 6-O-phosphono-D-glucono-1,5-lactone ⇌ H(+) + 6-phosphonatooxy-D-gluconate  (intracellular)
   Genes: MPC_415
   KEGG R02035

Subsystem: Pentose phosphate pathway